iHeri (maureencarey/paradigm): Cysteine Metabolism
Organism: an organism or community that the file does not name
3 reactions.
The model file names no subsystems; reactions are grouped by the subsystem or pathway that their identifiers have in BiGG, VMH, KEGG or MetaCyc, so a group may be only a fragment of its pathway.

1. Alanyl aminopeptidase (cys-gly), EC 3.4.11.1, 3.4.11.2, 3.4.13.18, 3.4.11.23, 3.4.13.-
   Cys Gly + H2O → L-Cysteine + Glycine  (cytoplasm)
   Rhea 28784, 28785; KEGG R00899; MetaNetX MNXR95828

2. Sulfate adenyltransferase, EC 2.7.7.4
   ATP + GTP + H2O + Sulfate → Adenosine 5'-phosphosulfate + GDP + Phosphate + Diphosphate  (cytoplasm)
   MetaNetX MNXR104241

3. 3',5'-bisphosphate nucleotidase, EC 3.1.3.97, 3.1.3.7
   H2O + Adenosine 3',5'-bisphosphate → AMP + Phosphate  (cytoplasm)
   Rhea 10041, 10043; KEGG R00188; MetaNetX MNXR96321